Cardiolipin Biosynthesis CL(i-12:0/i-24:0/i-24:0/i-13:0) (SMP0054927, PW055835)

Organism: Homo sapiens
Category: Disease

Summary
Cardiolipin (CL) is an important component of the inner mitochondrial membrane where it constitutes about 20% of the total lipid composition. It is essential for the optimal function of numerous enzymes that are involved in mitochondrial energy metabolism. (Wikipedia) Cardiolipin biosynthesis occurs mainly in the mitochondria, but there also exists an alternative synthesis route for CDP-diacylglycerol that takes place in the endoplasmic reticulum. This second route may supplement this pathway. All membrane-localized enzymes are coloured dark green in the image. First, dihydroxyacetone phosphate (or glycerone phosphate) from glycolysis is used by the cytosolic enzyme glycerol-3-phosphate dehydrogenase [NAD(+)] to synthesize sn-glycerol 3-phosphate. Second, the mitochondrial outer membrane enzyme glycerol-3-phosphate acyltransferase esterifies an acyl-group to the sn-1 position of sn-glycerol 3-phosphate to form 1-acyl-sn-glycerol 3-phosphate (lysophosphatidic acid or LPA). Third, the enzyme 1-acyl-sn-glycerol-3-phosphate acyltransferase converts LPA into phosphatidic acid (PA or 1,2-diacyl-sn-glycerol 3-phosphate) by esterifying an acyl-group to the sn-2 position of the glycerol backbone. PA is then transferred to the inner mitochondrial membrane to continue cardiolipin synthesis. Fourth, magnesium-dependent phosphatidate cytidylyltransferase catalyzes the conversion of PA into CDP-diacylglycerol. Fifth, CDP-diacylglycerol--glycerol-3-phosphate 3-phosphatidyltransferase synthesizes phosphatidylglycerophosphate (PGP). Sixth, phosphatidylglycerophosphatase and protein-tyrosine phosphatase dephosphorylates PGP to form phosphatidylglycerol (PG). Last, cardiolipin synthase catalyzes the synthesis of cardiolipin by transferring a phosphatidyl group from a second CDP-diacylglycerol to PG. It requires a divalent metal cation cofactor. Newly synthesized cardiolipins undergo remodeling, a process carried out by the enzyme tafazzin. A mutated tafazzin gene disrupts this post-synthetic remodeling and causes Barth syndrome (BTHS), an X-linked human disease (PMID: 16973164). BTHS patients seem to lack acyl specificity and consequently, many potential cardiolipin species can exist (PMID: 16226238).

Reactions
1. NADH + Dihydroxyacetone phosphate + Hydrogen Ion => NAD + Glycerol 3-phosphate; catalyst: Glycerol-3-phosphate dehydrogenase [NAD(+)], cytoplasmic (GPD1)
2. Isododecanoyl-CoA + Glycerol 3-phosphate => Coenzyme A + LPA(i-12:0/0:0); catalyst: Glycerol-3-phosphate acyltransferase 1, mitochondrial (GPAM)
3. LPA(i-12:0/0:0) + Isotetracosanoyl-CoA => Coenzyme A + PA(i-12:0/i-24:0); catalyst: 1-acyl-sn-glycerol-3-phosphate acyltransferase epsilon (AGPAT5)
4. PA(i-12:0/i-24:0) + Cytidine triphosphate => CDP-DG(i-12:0/i-24:0) + Pyrophosphate; catalyst: Phosphatidate cytidylyltransferase 2 (CDS2); EC 2.7.7.41
5. CDP-DG(i-12:0/i-24:0) + Glycerol 3-phosphate => Cytidine monophosphate + PGP(i-12:0/i-24:0); catalyst: CDP-diacylglycerol--glycerol-3-phosphate 3-phosphatidyltransferase, mitochondrial (PGS1); EC 2.7.8.5
6. Water + PGP(i-12:0/i-24:0) => PG(i-12:0/i-24:0) + Phosphate; catalyst: Phosphatidylglycerophosphatase and protein-tyrosine phosphatase 1 (PTPMT1)
7. PG(i-12:0/i-24:0) + CDP-DG(i-24:0/i-13:0) => Cytidine monophosphate + CL(i-12:0/i-24:0/i-24:0/i-13:0); catalyst: Cardiolipin synthase (CRLS1)

Linked pathways
Glycolysis via Dihydroxyacetone phosphate

Proteins
Phosphatidate cytidylyltransferase 2 (CDS2, O95674); Cardiolipin synthase (CRLS1, Q9UJA2); CDP-diacylglycerol--glycerol-3-phosphate 3-phosphatidyltransferase, mitochondrial (PGS1, Q32NB8); Glycerol-3-phosphate acyltransferase 1, mitochondrial (GPAM, Q9HCL2); Glycerol-3-phosphate dehydrogenase [NAD(+)], cytoplasmic (GPD1, P21695); Phosphatidylglycerophosphatase and protein-tyrosine phosphatase 1 (PTPMT1, Q8WUK0); 1-acyl-sn-glycerol-3-phosphate acyltransferase epsilon (AGPAT5, Q9NUQ2)

Metabolites
CDP-DG(i-12:0/i-24:0); CDP-DG(i-24:0/i-13:0); CL(i-12:0/i-24:0/i-24:0/i-13:0); Coenzyme A; Cytidine monophosphate; Cytidine triphosphate; Dihydroxyacetone phosphate; Glycerol 3-phosphate; Hydrogen Ion; Isododecanoyl-CoA; Isotetracosanoyl-CoA; LPA(i-12:0/0:0); NAD; NADH; PA(i-12:0/i-24:0); PG(i-12:0/i-24:0); PGP(i-12:0/i-24:0); Phosphate; Pyrophosphate; Water

References
PMID 16678169, PMID 21173190, PMID 22409430, PMID 18238778, PMID 16460752, PMID 24549054, PMID 7772607, PMID 14702039, PMID 17974005